sbicolor_plastidial_model_noOrganellar_duplicated (samseaver/omic_amn_mm), a genome-scale metabolic model of an organism or community that the file does not name: subsystems with one or two reactions
The model file names no subsystems; reactions are grouped by the subsystem or pathway that their identifiers have in BiGG, VMH, KEGG or MetaCyc, so a group may be only a fragment of its pathway.

(aminomethyl)phosphonate degradation
- H2O + PPi => 2 Phosphate + H+ in the d0. Pyrophosphate phosphohydrolase (EC 3.6.1.1), encoded by Sobic.004G311100.
- 2 Phosphate + H+ => H2O + PPi in the d0. Pyrophosphate phosphohydrolase (EC 3.6.1.1), no gene assigned.

Nitrogen metabolism
- H2O + CO2 => H2CO3 + H+ in the d0. Carbonic acid hydro-lyase (EC 4.2.1.1), no gene assigned.
- H2CO3 + H+ => H2O + CO2 in the d0. Carbonic acid hydro-lyase (EC 4.2.1.1), encoded by Sobic.003G234500 or Sobic.003G234400 or Sobic.003G234200 or Sobic.003G234600.

pyruvate fermentation to acetate and lactate I
- CoA + NAD + Pyruvate => Acetyl-CoA + NADH + CO2 in the d0. pyruvate:NAD+ 2-oxidoreductase (CoA-acetylating) (EC 1.2.1.-, 1.2.1.M10, 1.2.4.1), encoded by (Sobic.002G197500 or Sobic.007G134800 or Sobic.008G059900) and (Sobic.009G052200 or Sobic.003G155300) and (Sobic.008G173000 or Sobic.001G155500).
- NAD + CoA + Pyruvate => NADH + CO2 + Acetyl-CoA in the cytosol. pyruvate:NAD+ 2-oxidoreductase (CoA-acetylating) (EC 1.2.1.-, 1.2.1.M10, 1.2.4.1), encoded by (Sobic.004G093600 or Sobic.001G047600) and (Sobic.009G054600 or Sobic.003G152900) and Sobic.004G244000 and (Sobic.002G259700 or Sobic.007G190100).

Glycerophospholipid metabolism
- Glycerol-3-phosphate + NAD => Glycerone-phosphate + NADH + H+ in the d0. sn-Glycerol-3-phosphate:NAD+ 2-oxidoreductase (EC 1.1.1.8, 1.1.1.94), encoded by Sobic.003G443400 or Sobic.002G081500.
- Glycerone-phosphate + NADH + H+ => Glycerol-3-phosphate + NAD in the d0. sn-Glycerol-3-phosphate:NAD+ 2-oxidoreductase (EC 1.1.1.8, 1.1.1.94), no gene assigned.

L-valine degradation I
- 3-Methyl-2-oxobutanoate + NAD + CoA => Isobutyryl-CoA + NADH + CO2 in the d0. 3-Methyl-2-oxobutanoate:NAD+ oxidoreductase (EC 1.2.1.25), encoded by Sobic.008G062200.

L-leucine degradation I
- 4MOP + NAD + CoA => Isovaleryl-CoA + NADH + CO2 in the d0. 4-Methyl-2-oxopentanoate:NAD+ oxidoreductase (EC 1.2.1.25), encoded by Sobic.008G062200.

L-lysine biosynthesis I
- Pyruvate + L-Aspartate4-semialdehyde => Dihydrodipicolinate + 2 H2O + H+ in the d0. L-Aspartate-4-semialdehyde hydro-lyase (adding pyruvate and (EC 4.2.1.52), encoded by Sobic.006G186600 or Sobic.010G216300.

ophiobolin F biosynthesis
- Isopentenyldiphosphate + Geranylgeranyl diphosphate => PPi + H+ + pendp in the d0. GGTT (EC 2.5.1.81), encoded by Sobic.008G088821 or Sobic.009G246400 or Sobic.010G229400 or Sobic.007G070000.

octane oxidation
- octanoate + ATP + CoA => Octanoyl-CoA + PPi + AMP + H+ in the d0. fatty-acid--CoA ligase (octanoate), peroxisomal (EC 6.2.1.3), encoded by Sobic.008G051300 or Sobic.005G054900.

fatty acid salvage
- Decanoate + ATP + CoA => Decanoyl-CoA + PPi + AMP + H+ in the d0. fatty-acid--CoA ligase (decanoate), peroxisomal (EC 6.2.1.3), encoded by Sobic.008G051300 or Sobic.005G054900.

heterolactic fermentation
- NAD + 6-Phospho-D-gluconate => NADH + CO2 + D-Ribulose5-phosphate in the d0. rxn11040 (EC 1.1.1.343, 1.1.1.44), encoded by Sobic.005G115600.

Fructose and mannose metabolism
- PPi + 6-O-phosphonato-beta-D-fructofuranose => Phosphate + H+ + 1,6-di-O-phosphonato-beta-D-fructofuranose in the d0. 6-phosphofructokinase (pyrophosphate) (EC 2.7.1.90), encoded by Sobic.010G101600.
- Phosphate + H+ + 1,6-di-O-phosphonato-beta-D-fructofuranose => PPi + 6-O-phosphonato-beta-D-fructofuranose in the d0. 6-phosphofructokinase (pyrophosphate) (EC 2.7.1.90), no gene assigned.

L-isoleucine degradation I
- 3MOP + NAD + CoA => 2-Methylbutyryl-CoA + NADH + CO2 in the d0. 2KETO-3METHYLVALERATE-RXN.c (EC 1.2.1.-, 1.2.1.25), encoded by Sobic.008G062200.
- 2-Methylbutyryl-CoA + NADH + CO2 => 3MOP + NAD + CoA in the d0. rxn17744_d0_r (EC 1.2.1.-, 1.2.1.25), no gene assigned.

L-methionine biosynthesis II (plants)
- L-Cysteine + O-Phospho-L-homoserine => Phosphate + (2R)-2-azaniumyl-4-{[(2R)-2-azaniumyl-2-carboxylatoethyl]sulfanyl}butanoate in the d0. CYSPH-RXN (EC 2.5.1.-), encoded by Sobic.001G357300.
- Phosphate + (2R)-2-azaniumyl-4-{[(2R)-2-azaniumyl-2-carboxylatoethyl]sulfanyl}butanoate => L-Cysteine + O-Phospho-L-homoserine in the d0. CYSPH-RXN (EC 2.5.1.-), no gene assigned.

superpathway of ammonia assimilation (plants)
- 2 L-Glutamate + 2 Oxidized-ferredoxins => 2-Oxoglutarate + L-Glutamine + 2 H+ + 2 Reduced-ferredoxins in the d0. L-glutamate:ferredoxin oxidoreductase (transaminating) (EC 1.4.7.1), encoded by Sobic.002G402700.
- 2-Oxoglutarate + L-Glutamine + 2 H+ + 2 Reduced-ferredoxins => 2 L-Glutamate + 2 Oxidized-ferredoxins in the d0. L-glutamate:ferredoxin oxidoreductase (transaminating) (EC 1.4.7.1), no gene assigned.

L-methionine biosynthesis I
- 5-Methyltetrahydropteroyltri-L-glutamate + Homocysteine => H4PteGlu3 + L-Methionine in the d0. 5-methyltetrahydropteroyltri-L-glutamate:L-homocysteine S-methyltransferase (EC 2.1.1.14), encoded by Sobic.001G148900 or Sobic.008G178800.
- H4PteGlu3 + L-Methionine => 5-Methyltetrahydropteroyltri-L-glutamate + Homocysteine in the d0. 5-methyltetrahydropteroyltri-L-glutamate:L-homocysteine S-methyltransferase (EC 2.1.1.14), no gene assigned.

NADH repair
- (6R)-6-beta-hydroxy-1,4,5,6-tetrahydronicotinamide-adenine dinucleotide => (6S)-6-beta-Hydroxy-1,4,5,6-tetrahydronicotinamide-adenine dinucleotide in the d0. (6R)-6beta-hydroxy-1,4,5,6-tetrahydronicotinamide-adenine-dinucleotide 6-epimerase (EC 5.1.99.-, 5.1.99.6), no gene assigned.
- (6S)-6-beta-Hydroxy-1,4,5,6-tetrahydronicotinamide-adenine dinucleotide => (6R)-6-beta-hydroxy-1,4,5,6-tetrahydronicotinamide-adenine dinucleotide in the d0. (6R)-6beta-hydroxy-1,4,5,6-tetrahydronicotinamide-adenine-dinucleotide 6-epimerase (EC 5.1.99.-, 5.1.99.6), no gene assigned.

NADPH repair (prokaryotes)
- (6R)-6beta-Hydroxy-1,4,5,6-tetrahydronicotinamide-adenine dinucleotide phosphate + H+ => (6S)-6-beta-Hydroxy-1,4,5,6-tetrahydronicotinamide-adenine dinucleotide 2'-phosphate in the d0. (6R)-6beta-hydroxy-1,4,5,6-tetrahydronicotinamide-adenine-dinucleotide-phosphate 6-epimerase (EC 5.1.99.-, 5.1.99.6), no gene assigned.
- (6S)-6-beta-Hydroxy-1,4,5,6-tetrahydronicotinamide-adenine dinucleotide 2'-phosphate => (6R)-6beta-Hydroxy-1,4,5,6-tetrahydronicotinamide-adenine dinucleotide phosphate + H+ in the d0. (6R)-6beta-hydroxy-1,4,5,6-tetrahydronicotinamide-adenine-dinucleotide-phosphate 6-epimerase (EC 5.1.99.-, 5.1.99.6), no gene assigned.

plastoquinol-9 biosynthesis I
- S-Adenosyl-L-methionine + 2-Methyl-6-solanyl-1,4-benzoquinol => S-Adenosyl-homocysteine + Plastoquinol-9 + H+ in the d0. RXN-2762 (EC 2.1.1.-), no gene assigned.

phylloquinol biosynthesis
- 2 H+ + 1-4-Dihydroxy-2-naphthoate + Phytyl diphosphate => 2-[(2E,7R,11R)-3,7,11,15-tetramethylhexadec-2-en-1-yl]naphthalene-1,4-diol + CO2 + PPi in the d0. RXN-7568 (EC 2.5.1.-), encoded by Sobic.001G475600.
- S-Adenosyl-L-methionine + 2-[(2E,7R,11R)-3,7,11,15-tetramethylhexadec-2-en-1-yl]naphthalene-1,4-diol => Phytonadiol + S-Adenosyl-homocysteine + 3 H+ in the d0. RXN-7569 (EC 2.1.1.329), encoded by Sobic.006G140900.

gamma-linolenate biosynthesis II (animals)
- Linoleate + ATP + CoA => Linoleoyl-CoA + PPi + AMP in the d0. RXN-9673 (EC 6.2.1.3), encoded by Sobic.008G051300 or Sobic.005G054900.

molybdenum cofactor biosynthesis
- -Cys- + L-Cysteine => 3-disulfanylalanine residue + L-Alanine in the d0. IscS (EC 2.8.1.7), encoded by Sobic.004G132600 or Sobic.005G014700.
- 3-disulfanylalanine residue + L-Alanine => -Cys- + L-Cysteine in the d0. IscS (EC 2.8.1.7), no gene assigned.

thiazole biosynthesis III (eukaryotes)
- NAD + Glycine + L-Cysteine => Nicotinamide + 2-carboxylate-4-methyl-5-beta-(ethyl adenosine 5-diphosphate) thiazole + 3 H2O + L-Alanine in the d0. RXNQT-4300, encoded by Sobic.002G384400 or Sobic.003G191000.
- H2O + 2-carboxylate-4-methyl-5-beta-(ethyl adenosine 5-diphosphate) thiazole => CO2 + AMP + H+ + 4-Methyl-5--2-phosphoethyl-thiazole in the d0. RXNQT-4301, encoded by Sobic.002G384400 or Sobic.003G191000.

assimilatory sulfate reduction II
- 3 H2O + H2S + 6 Oxidized-ferredoxins => 6 H+ + Sulfite + 6 Reduced-ferredoxins in the d0. SULFITE-REDUCTASE-FERREDOXIN-RXN (EC 1.8.7.1), encoded by Sobic.009G189400.
- 6 H+ + Sulfite + 6 Reduced-ferredoxins => 3 H2O + H2S + 6 Oxidized-ferredoxins in the d0. SULFITE-REDUCTASE-FERREDOXIN-RXN (EC 1.8.7.1), no gene assigned.

ribose phosphorylation
- beta-D-Ribofuranose + ATP => ADP + H+ + ribose-5-phosphate in the d0. ATP:D-ribose 5-phosphotransferase (EC 2.7.1.15), encoded by Sobic.003G248300.

sucrose degradation II (sucrose synthase)
- UDP-glucose + FRUCTOSE => UDP + Sucrose in the d0. NDP-glucose:D-fructose 2-alpha-D-glucosyltransferase (EC 2.4.1.13), encoded by Sobic.001G378300 or Sobic.010G072300.
- UDP + Sucrose => UDP-glucose + FRUCTOSE in the d0. NDP-glucose:D-fructose 2-alpha-D-glucosyltransferase (EC 2.4.1.13), no gene assigned.

Sulfur metabolism
- 2 GSH + APS => Sulfite + AMP + H+ + Oxidized glutathione in the d0. AMP,sulfite:glutathione-disulfide oxidoreductase (EC 1.8.4.9), no gene assigned.

nitrate reduction II (assimilatory)
- Nitrite + 8 H+ + 6 Reduced-ferredoxins => 2 H2O + NH3 + 6 Oxidized-ferredoxins in the d0. ammonia:ferredoxin oxidoreductase (EC 1.7.7.1), no gene assigned.

methylerythritol phosphate pathway II
- 2 H+ + 2-C-methyl-D-erythritol2-4-cyclodiphosphate + 2 Reduced-ferredoxins => H2O + 1-Hydroxy-2-methyl-2-butenyl 4-diphosphate + 2 Oxidized-ferredoxins in the d0. (E)-4-hydroxy-3-methylbut-2-en-1-yl-diphosphate:oxidized ferredoxin oxidoreductase (EC 1.17.7.1), no gene assigned.

thioredoxin pathway
- Ox-Thioredoxin + NADPH => Red-Thioredoxin + NADP + H+ in the d0. NADP-thioredoxin reductase (EC 1.8.1.9), no gene assigned.